One subsystem of Leuconostoc mesenteroides strain LK-151 (Tjmoutinho/Lactobacillus), a genome-scale metabolic model of Leuconostoc mesenteroides: 13 reactions and 12 genes.
The model file names no subsystems; reactions are grouped by the subsystem or pathway that their identifiers have in BiGG, VMH, KEGG or MetaCyc, so a group may be only a fragment of its pathway.

- 2-Oxoglutarate + L-Tyrosine ⇌ L-Glutamate + p-hydroxyphenylpyruvate in the cytosol. L-Tyrosine:2-oxoglutarate aminotransferase (EC 2.6.1.1, 2.6.1.5, 2.6.1.57), encoded by (1245__SBML_DOT0SBML_DOT__peg_._1608 or 1245__SBML_DOT0SBML_DOT__peg_._55) or 1245__SBML_DOT0SBML_DOT__peg_._1608 or (1245__SBML_DOT0SBML_DOT__peg_._1584 or 1245__SBML_DOT0SBML_DOT__peg_._3) or 1245__SBML_DOT0SBML_DOT__peg_._1854.
- Chorismate ⇌ Isochorismate in the cytosol. Chorismate hydroxymutase (EC 5.4.4.2, 5.4.99.6), encoded by (1245__SBML_DOT0SBML_DOT__peg_._951 or 1245__SBML_DOT0SBML_DOT__peg_._952) or (1245__SBML_DOT0SBML_DOT__peg_._951 or 1245__SBML_DOT0SBML_DOT__peg_._952) or (1245__SBML_DOT0SBML_DOT__peg_._951 or 1245__SBML_DOT0SBML_DOT__peg_._952).
- 2-Oxoglutarate + H+ + Isochorismate → CO2 + 2-Succinyl-5-enolpyruvyl-6-hydroxy-3-cyclohexene-1-carboxylate in the cytosol. 2-succinyl-5-enolpyruvyl-6-hydroxy-3-cyclohexene-1-carboxylate synthase (EC 2.2.1.9), encoded by 1245__SBML_DOT0SBML_DOT__peg_._953.
- 2-Succinyl-5-enolpyruvyl-6-hydroxy-3-cyclohexene-1-carboxylate → Pyruvate + SHCHC in the cytosol. 2-succinyl-6-hydroxy-2,4-cyclohexadiene-1-carboxylate synthase (EC 4.2.99.20), encoded by 1245__SBML_DOT0SBML_DOT__peg_._954.
- SHCHC → H2O + Succinylbenzoate in the cytosol. (1R,6R)-6-hydroxy-2-succinylcyclohexa-2,4-diene-1-carboxylate hydrolyase (2-succinylbenzoate-forming) (EC 4.2.1.113), encoded by 1245__SBML_DOT0SBML_DOT__peg_._955.
- ATP + CoA + Succinylbenzoate → PPi + AMP + H+ + Succinylbenzoyl-CoA in the cytosol. O-Succinylbenzoate:CoA ligase (AMP-forming) (EC 6.2.1.26), encoded by 1245__SBML_DOT0SBML_DOT__peg_._186.
- H+ + Succinylbenzoyl-CoA → H2O + 1,4-Dihydroxy-2-naphthoyl-CoA in the cytosol. 4-(2-carboxyphenyl)-4-oxobutanoyl-CoA dehydratase (cyclizing) (EC 4.1.3.36), encoded by 1245__SBML_DOT0SBML_DOT__peg_._257.
- 4-Hydroxybenzoate + Farnesylfarnesylgeraniol → PPi + H+ + 3-Octaprenyl-4-hydroxybenzoate in the cytosol. all-trans-octaprenyl-diphosphate:4-hydroxybenzoate 3-octaprenyltransferase (EC 2.5.1.-, 2.5.1.39), no gene assigned.
- H+ + 3-Octaprenyl-4-hydroxybenzoate → CO2 + 2-Octaprenylphenol in the cytosol. 3-octaprenyl-4-hydroxybenzoate carboxy-lyase (EC 4.1.1.-), no gene assigned.
- S-Adenosyl-L-methionine + 2-Octaprenyl-6-methoxy-1,4-benzoquinone → S-Adenosyl-homocysteine + H+ + 2-Octaprenyl-3-methyl-6-methoxy-1,4-benzoquinone in the cytosol. rxn03397_c (EC 2.1.1.201), no gene assigned.
- NADPH + O2 + H+ + 2-Octaprenyl-3-methyl-6-methoxy-1,4-benzoquinone → H2O + NADP + 2-Octaprenyl-3-methyl-5-hydroxy-6-methoxy-1,4-benzoquinone in the cytosol. 2-Octaprenyl-3-methyl-6-methoxy-1,4-benzoquinone ,NADPH2:oxygen oxidoreductase (EC 1.14.13.-), no gene assigned.
- S-Adenosyl-L-methionine + 2-Octaprenyl-3-methyl-5-hydroxy-6-methoxy-1,4-benzoquinone → S-Adenosyl-homocysteine + H+ + Ubiquinone-8 in the cytosol. 3-demethylubiquinone-9 3-o-methyltransferase (EC 2.1.1.64), no gene assigned.
- S-Adenosyl-L-methionine + 2-Octaprenyl-6-hydroxyphenol → S-Adenosyl-homocysteine + H+ + 2-Octaprenyl-6-methoxyphenol in the cytosol. S-adenosyl-L-methionine:3-(all-trans-octaprenyl)benzene-1,2-diol 2-O-methyltransferase (EC 2.1.1.222), no gene assigned.

Subsystem: Ubiquinone and other terpenoid-quinone biosynthesis